Pathway: Degradation of aromatic compounds - Simkania negevensis
KEGG pathway sng01220
Organism: Simkania negevensis (Prokaryotes > Bacteria > Chlamydiota > Simkania)
Derived from the reference map by orthology, which does not show that the pathway is active here.
Class: Pathway map

Microorganisms are known to be capable of degrading diverse chemical substances including man-made chemicals in the environment that are mostly aromatic compounds. This diagram illustrates combination patterns of reaction modules for biodegradation of aromatic compounds, consisting of three main types of ring dihydroxylation modules, followed by meta- or ortho-cleavage modules, together with an optional preprocessing module for converting methyl group to carboxyl group on the aromatic ring.

## Reactions
2-Oxo-2,3-dihydrofuran-5-acetate => 3-Oxoadipate. 2-Oxo-2,3-dihydrofuran-5-acetate + H2O <=> 3-Oxoadipate (R02991, EC 3.1.1.24). Catalysed by 3-oxoadipate enol-lactonase: SNE_A20580.
